# Amino sugar and nucleotide sugar metabolism - Neisseria meningitidis 053442 (serogroup C)
KEGG pathway nmn00520
Organism: Neisseria meningitidis 053442 (serogroup C) (Prokaryotes > Bacteria > Betaproteobacteria > Neisseria)
Genes are placed on KEGG's reference pathway by orthology. The organism may not use every step.
Class: Metabolism > Carbohydrate metabolism

[UDP-MurNAc biosynthesis, Fru-6P => UDP-MurNAc (module M00995, complete in this genome)]
1) D-Fructose 6-phosphate => D-Glucosamine 6-phosphate. L-Glutamine + D-Fructose 6-phosphate <=> L-Glutamate + D-Glucosamine 6-phosphate (R00768, EC 2.6.1.16). Catalysed by glutamine---fructose-6-phosphate transaminase (isomerizing): glmS (NMCC_0032).
2) D-Glucosamine 6-phosphate <=> alpha-D-Glucosamine 1-phosphate. alpha-D-Glucosamine 1-phosphate <=> D-Glucosamine 6-phosphate (R02060, EC 5.4.2.10). Catalysed by phosphoglucosamine mutase: manB (NMCC_1603).
3) alpha-D-Glucosamine 1-phosphate => N-Acetyl-alpha-D-glucosamine 1-phosphate. Acetyl-CoA + alpha-D-Glucosamine 1-phosphate <=> CoA + N-Acetyl-alpha-D-glucosamine 1-phosphate (R05332, EC 2.3.1.157). Catalysed by bifunctional UDP-N-acetylglucosamine pyrophosphorylase / glucosamine-1-phosphate N-acetyltransferase: glmU (NMCC_0039).
4) N-Acetyl-alpha-D-glucosamine 1-phosphate => UDP-N-acetyl-alpha-D-glucosamine. UTP + N-Acetyl-alpha-D-glucosamine 1-phosphate <=> Diphosphate + UDP-N-acetyl-alpha-D-glucosamine (R00416, EC 2.7.7.23). Catalysed by bifunctional UDP-N-acetylglucosamine pyrophosphorylase / glucosamine-1-phosphate N-acetyltransferase: glmU.
5) UDP-N-acetyl-alpha-D-glucosamine => UDP-N-acetyl-3-(1-carboxyvinyl)-D-glucosamine. Phosphoenolpyruvate + UDP-N-acetyl-alpha-D-glucosamine <=> UDP-N-acetyl-3-(1-carboxyvinyl)-D-glucosamine + Orthophosphate (R00660, EC 2.5.1.7). Catalysed by UDP-N-acetylglucosamine 1-carboxyvinyltransferase: murA (NMCC_0012).
6) UDP-N-acetyl-3-(1-carboxyvinyl)-D-glucosamine => UDP-N-acetylmuramate. UDP-N-acetylmuramate + NAD+ <=> UDP-N-acetyl-3-(1-carboxyvinyl)-D-glucosamine + NADH + H+ (R03191, EC 1.3.1.98). Catalysed by UDP-N-acetylmuramate dehydrogenase: murB (NMCC_0775). Alternatively: UDP-N-acetylmuramate + NADP+ <=> UDP-N-acetyl-3-(1-carboxyvinyl)-D-glucosamine + NADPH + H+ (R03192, EC 1.3.1.98). Catalysed by UDP-N-acetylmuramate dehydrogenase: murB.

[UDP-MurNAc biosynthesis, anhMurNAc => UDP-MurNAc (module M00996, complete in this genome)]
1) 1,6-Anhydro-N-acetyl-beta-muramate => N-Acetylmuramic acid 6-phosphate. ATP + 1,6-Anhydro-N-acetyl-beta-muramate + H2O <=> ADP + N-Acetylmuramic acid 6-phosphate (R12755, EC 2.7.1.170). Catalysed by anhydro-N-acetylmuramic acid kinase: NMCC_1765.
2) N-Acetylmuramic acid 6-phosphate => N-Acetylmuramate. N-Acetylmuramic acid 6-phosphate + H2O <=> N-Acetylmuramate + Orthophosphate (R11785, EC 3.1.3.105). Catalysed by N-acetyl-D-muramate 6-phosphate phosphatase: pgp (NMCC_0568).
3) N-Acetylmuramate => N-Acetylmuramic acid alpha-1-phosphate. N-Acetylmuramate + ATP <=> N-Acetylmuramic acid alpha-1-phosphate + ADP (R11024, EC 2.7.1.221). Catalysed by N-acetylmuramate 1-kinase: NMCC_1866.
4) N-Acetylmuramic acid alpha-1-phosphate => UDP-N-acetylmuramate. N-Acetylmuramic acid alpha-1-phosphate + UTP <=> UDP-N-acetylmuramate + Diphosphate (R11025, EC 2.7.7.99). Catalysed by N-acetyl-alpha-D-muramate 1-phosphate uridylyltransferase: NMCC_0381.

[UDP-Glc biosynthesis, Glc => UDP-Glc (module M00549, complete in this genome)]
1) alpha-D-Glucose => alpha-D-Glucose 6-phosphate. ATP + alpha-D-Glucose <=> ADP + alpha-D-Glucose 6-phosphate (R01786, EC 2.7.1.2). Catalysed by glucokinase: glk (NMCC_1305).
2) alpha-D-Glucose 6-phosphate <=> D-Glucose 1-phosphate. D-Glucose 1-phosphate <=> alpha-D-Glucose 6-phosphate (R00959, EC 5.4.2.2). Catalysed by phosphomannomutase / phosphoglucomutase: pgm (NMCC_0756).
3) D-Glucose 1-phosphate <=> UDP-glucose. UTP + D-Glucose 1-phosphate <=> Diphosphate + UDP-glucose (R00289, EC 2.7.7.9). Catalysed by UTP--glucose-1-phosphate uridylyltransferase: galU (NMCC_0586).

[Further reactions]
- D-Mannose 6-phosphate <=> D-Mannose 1-phosphate (R01818, EC 5.4.2.8). Catalysed by phosphomannomutase / phosphoglucomutase: pgm.
- UDP-glucose <=> UDP-alpha-D-galactose (R00291, EC 5.1.3.2). Catalysed by UDP-glucose 4-epimerase: galE (NMCC_0072), galE2 (NMCC_0086).
- N-Acetyl-D-glucosamine => N-Acetyl-alpha-D-glucosamine 1-phosphate. N-Acetyl-D-glucosamine + ATP <=> N-Acetyl-alpha-D-glucosamine 1-phosphate + ADP (R08968, EC 2.7.1.162, 2.7.1.-). Catalysed by N-acetylmuramate 1-kinase: NMCC_1866.
- Chitobiose => N-Acetyl-D-glucosamine. Chitobiose + H2O <=> 2 N-Acetyl-D-glucosamine (R00022, EC 3.2.1.52). Catalysed by beta-N-acetylhexosaminidase: NMCC_0468.
- alpha-D-Glucose 6-phosphate <=> beta-D-Fructose 6-phosphate (R02740, EC 5.3.1.9). Catalysed by glucose-6-phosphate isomerase: pgi1 (NMCC_1303), pgi2 (NMCC_1809).
- alpha-D-Glucose 6-phosphate <=> D-Fructose 6-phosphate (R13199, EC 5.3.1.9). Catalysed by glucose-6-phosphate isomerase: pgi1, pgi2.
- D-Mannose => D-Mannose 6-phosphate. Protein N(pi)-phospho-L-histidine + D-Mannose <=> Protein histidine + D-Mannose 6-phosphate (R02630, EC 2.7.1.191). Catalysed by mannose PTS system EIIA component: NMCC_0140.

[Other genes on the map]
- synX (NMCC_0078): polysialic acid capsule biosynthesis protein SynX [K08068; EC 3.2.1.183]
- siaC (NMCC_0076): polysialic acid capsule biosynthesis protein SiaC [K01654; EC 2.5.1.56]
- siaB (NMCC_0077): polysialic acid capsule biosynthesis protein SiaB [K00983; EC 2.7.7.43]
- NMCC_1270: CDP-6-deoxy-delta-3,4-glucoseen reductase, putative [K00523; EC 1.17.1.1]

[Compounds on the reference map, across all species]
UDP-glucose; D-Glucose; UDP-N-acetyl-alpha-D-glucosamine; UDP-alpha-D-galactose; D-Fructose 6-phosphate; D-Fructose; GDP-mannose; D-Glucose 1-phosphate; CMP-N-acetylneuraminate; N-Acetyl-D-glucosamine; D-Mannose; UDP-glucuronate; D-Xylose; UDP-D-xylose; D-Glucuronate; UDP-N-acetyl-D-galactosamine; D-Arabinose; L-Arabinose; alpha-D-Glucose; N-Acetylneuraminate; D-Mannose 6-phosphate; GDP-L-fucose; D-Glucosamine; D-Galacturonate; D-Glucosamine 6-phosphate; N-Acetyl-D-glucosamine 6-phosphate; GDP-glucose; alpha-D-Galactose 1-phosphate; Chitin; ADP-glucose; CDP-glucose; UDP-D-galacturonate; D-Mannose 1-phosphate; N-Acetyl-D-mannosamine; alpha-D-Glucose 6-phosphate; Pectin; Chitosan; UDP-L-arabinose; GDP-D-mannuronate; alpha-D-Galactose; Ferricytochrome b5; Ferrocytochrome b5; L-Fucose; UDP-N-acetylmuramate; N-Acetyl-D-galactosamine; UDP-N-acetyl-D-mannosamine; CDP-4-dehydro-6-deoxy-D-glucose; GDP-4-dehydro-6-deoxy-D-mannose; UDP-apiose; Chitobiose; CDP-abequose; UDP-L-rhamnose; GDP-L-galactose; 1,4-beta-D-Xylan; Arabinan; N-Acetylmuramate; GDP-6-deoxy-D-talose; L-Fucose 1-phosphate; GDP-6-deoxy-D-mannose; N-Glycoloyl-neuraminate; CDP-3,6-dideoxy-D-glucose; CDP-3,6-dideoxy-D-mannose; CMP-N-glycoloylneuraminate; UDP-alpha-D-galactofuranose; beta-L-Arabinose 1-phosphate; 1-Phospho-alpha-D-galacturonate; UDP-4-dehydro-6-deoxy-D-glucose; N-Acetyl-D-mannosamine 6-phosphate; CDP-4-dehydro-3,6-dideoxy-D-glucose; N-Acetyl-alpha-D-glucosamine 1-phosphate; UDP-N-acetyl-2-amino-2-deoxy-D-glucuronate; UDP-2-acetamido-4-dehydro-2,6-dideoxyglucose; UDP-2-acetamido-4-amino-2,4,6-trideoxy-alpha-D-glucose; UDP-N-acetyl-3-(1-carboxyvinyl)-D-glucosamine; D-Glucuronate 1-phosphate; D-Glucosaminide; alpha-D-Glucosamine 1-phosphate; UDP-N-acetyl-D-mannosaminouronate; N-Acetylneuraminate 9-phosphate; D-Galactosamine 6-phosphate; UDP-6-sulfoquinovose; UDP-N-acetyl-D-galactosaminuronic acid; GDP-L-gulose; UDP-L-Ara4N; UDP-L-Ara4FN; UDP-L-Ara4O; Undecaprenyl phosphate alpha-L-Ara4FN; Undecaprenyl phosphate alpha-L-Ara4N; alpha-D-Arabinopyranose 1-phosphate; N-Acetylmuramic acid 6-phosphate; GDP-D-arabinopyranose; CDP-4-dehydro-3,6-dideoxy-D-glucose epimer; CDP-ascarylose; UDP-4-keto-rhamnose; N-Acetyl-alpha-D-galactosamine 1-phosphate; UDP-L-arabinofuranose; UDP-2,3-diacetamido-2,3-dideoxy-alpha-D-glucuronate; UDP-2,3-diacetamido-2,3-dideoxy-alpha-D-mannuronate; 1,6-Anhydro-N-acetyl-beta-muramate; UDP-2-acetamido-2,6-dideoxy-beta-L-arabino-hexos-4-ulose; UDP-4-amino-4,6-dideoxy-N-acetyl-beta-L-altrosamine; UDP-2,4-bis(acetamido)-2,4,6-trideoxy-beta-L-altropyranose; 2,4-Bis(acetamido)-2,4,6-trideoxy-beta-L-altropyranose; Pseudaminic acid; CMP-pseudaminic acid; UDP-N,N'-diacetylbacillosamine; UDP-2-acetamido-3-amino-2,3-dideoxy-alpha-D-glucuronate; UDP-2-acetamido-2-deoxy-alpha-D-ribo-hex-3-uluronate; N,N'-Diacetyllegionaminate; CMP-N,N'-diacetyllegionaminate; 2,4-Diacetamido-2,4,6-trideoxy-D-mannopyranose; GDP-4-amino-4,6-dideoxy-alpha-D-mannose; GDP-4-acetamido-4,6-dideoxy-alpha-D-mannose; 3-Deoxy-D-glycero-D-galacto-non-2-ulopyranosonate; N-Acetylmuramic acid alpha-1-phosphate; 3-Deoxy-D-glycero-D-galacto-non-2-ulopyranosonate 9-phosphate; CMP-3-deoxy-D-glycero-D-galacto-non-2-ulopyranosonate; alpha-D-Galactosamine 1-phosphate

[Modules complete in this genome]
- UDP-Glc biosynthesis, Glc => UDP-Glc (M00549)
- UDP-GlcNAc biosynthesis, prokaryotes, Fru-6P => UDP-GlcNAc (M00909)
- UDP-MurNAc biosynthesis, Fru-6P => UDP-MurNAc (M00995)
- UDP-MurNAc biosynthesis, anhMurNAc => UDP-MurNAc (M00996)

[Related pathways]
- Glycolysis / Gluconeogenesis; Pentose and glucuronate interconversions; Fructose and mannose metabolism; Galactose metabolism; Starch and sucrose metabolism; Polyketide sugar unit biosynthesis; Acarbose and validamycin biosynthesis; Lipopolysaccharide biosynthesis; Peptidoglycan biosynthesis
